Transport, periplasmatic in Escherichia coli O104 H4 str 04 8351 (part 2 of 5)
Subsystem of AGORA2 Escherichia coli O104 H4 str 04 8351, a genome-scale metabolic model of Escherichia coli O104 H4 str 04 8351, version 2.01. It holds 1160 reactions.

215. Glucuronate transport in via proton symport N-(4-Hydroxyphenyl)Propanamide Glucuronide (AM5 Glucuronide), periplasmatic
   N-(4-Hydroxyphenyl)Propanamide Glucuronide (AM5 Glucuronide) [periplasm] + H+ [periplasm] -> N-(4-Hydroxyphenyl)Propanamide Glucuronide (AM5 Glucuronide) [cytosol] + H+ [cytosol]

216. beta-glucuronidase reaction product export N-(4-Hydroxyphenyl)Propanamide (AM5), periplasmatic
   N-(4-Hydroxyphenyl)Propanamide (AM5) [cytosol] -> N-(4-Hydroxyphenyl)Propanamide (AM5) [periplasm]

217. N-(4-Hydroxyphenyl)Propanamide (AM5) diffusion extracellular to periplasm
   N-(4-Hydroxyphenyl)Propanamide (AM5) [extracellular space] <-> N-(4-Hydroxyphenyl)Propanamide (AM5) [periplasm]

218. Desmethylnoralfentanil Glucuronide (AM6 Glucuronide) diffusion extracellular to periplasm
   Desmethylnoralfentanil Glucuronide (AM6 Glucuronide) [extracellular space] <-> Desmethylnoralfentanil Glucuronide (AM6 Glucuronide) [periplasm]

219. Glucuronate transport in via proton symport Desmethylnoralfentanil Glucuronide (AM6 Glucuronide), periplasmatic
   Desmethylnoralfentanil Glucuronide (AM6 Glucuronide) [periplasm] + H+ [periplasm] -> Desmethylnoralfentanil Glucuronide (AM6 Glucuronide) [cytosol] + H+ [cytosol]

220. beta-glucuronidase reaction product export Desmethylnoralfentanil (AM6), periplasmatic
   Desmethylnoralfentanil (AM6) [cytosol] -> Desmethylnoralfentanil (AM6) [periplasm]

221. Desmethylnoralfentanil (AM6) diffusion extracellular to periplasm
   Desmethylnoralfentanil (AM6) [extracellular space] <-> Desmethylnoralfentanil (AM6) [periplasm]

222. Carboxylamiodarone Glucuronide (M19) diffusion extracellular to periplasm
   Carboxylamiodarone Glucuronide (M19) [extracellular space] <-> Carboxylamiodarone Glucuronide (M19) [periplasm]

223. Glucuronate transport in via proton symport Carboxylamiodarone Glucuronide (M19), periplasmatic
   Carboxylamiodarone Glucuronide (M19) [periplasm] + H+ [periplasm] -> Carboxylamiodarone Glucuronide (M19) [cytosol] + H+ [cytosol]

224. beta-glucuronidase reaction product export Carboxylamiodarone (M12), periplasmatic
   Carboxylamiodarone (M12) [cytosol] -> Carboxylamiodarone (M12) [periplasm]

225. Carboxylamiodarone (M12) diffusion extracellular to periplasm
   Carboxylamiodarone (M12) [extracellular space] <-> Carboxylamiodarone (M12) [periplasm]

226. Amiodarone Glucuronide (M16) diffusion extracellular to periplasm
   Amiodarone Glucuronide (M16) [extracellular space] <-> Amiodarone Glucuronide (M16) [periplasm]

227. Glucuronate transport in via proton symport Amiodarone Glucuronide (M16), periplasmatic
   Amiodarone Glucuronide (M16) [periplasm] + H+ [periplasm] -> Amiodarone Glucuronide (M16) [cytosol] + H+ [cytosol]

228. beta-glucuronidase reaction product export Amiodarone, periplasmatic
   Amiodarone [cytosol] -> Amiodarone [periplasm]

229. Amiodarone diffusion extracellular to periplasm
   Amiodarone [extracellular space] <-> Amiodarone [periplasm]

230. Amantadine M6 Glucuronide diffusion extracellular to periplasm
   Amantadine M6 Glucuronide [extracellular space] <-> Amantadine M6 Glucuronide [periplasm]

231. Glucuronate transport in via proton symport Amantadine M6 Glucuronide, periplasmatic
   Amantadine M6 Glucuronide [periplasm] + H+ [periplasm] -> Amantadine M6 Glucuronide [cytosol] + H+ [cytosol]

232. beta-glucuronidase reaction product export Oxidation Product Of M3 M6, periplasmatic
   Oxidation Product Of M3 M6 [cytosol] -> Oxidation Product Of M3 M6 [periplasm]

233. Oxidation Product Of M3 M6 diffusion extracellular to periplasm
   Oxidation Product Of M3 M6 [extracellular space] <-> Oxidation Product Of M3 M6 [periplasm]

234. 4-Aminobenzoylglycine Glucuronide diffusion extracellular to periplasm
   4-Aminobenzoylglycine Glucuronide [extracellular space] <-> 4-Aminobenzoylglycine Glucuronide [periplasm]

235. Glucuronate transport in via proton symport 4-Aminobenzoylglycine Glucuronide, periplasmatic
   4-Aminobenzoylglycine Glucuronide [periplasm] + H+ [periplasm] -> 4-Aminobenzoylglycine Glucuronide [cytosol] + H+ [cytosol]

236. beta-glucuronidase reaction product export 4-Aminobenzoylglycine, periplasmatic
   4-Aminobenzoylglycine [cytosol] -> 4-Aminobenzoylglycine [periplasm]

237. 4-Aminobenzoylglycine diffusion extracellular to periplasm
   4-Aminobenzoylglycine [extracellular space] <-> 4-Aminobenzoylglycine [periplasm]

238. 7-Amino Nitrozepam diffusion extracellular to periplasm
   7-Amino Nitrozepam [extracellular space] <-> 7-Amino Nitrozepam [periplasm]

239. L-arabinose diffusion extracellular to periplasm
   L-arabinose [extracellular space] <-> L-arabinose [periplasm]

240. L-arabinose transport via ABC system, periplasmatic, EC 3.6.3.17
   L-arabinose [periplasm] + ATP [cytosol] + H2O [cytosol] -> ADP [cytosol] + L-arabinose [cytosol] + H+ [cytosol] + phosphate [cytosol]

241. L-arabinose transport via proton symport, periplasmatic
   L-arabinose [periplasm] + H+ [periplasm] <-> L-arabinose [cytosol] + H+ [cytosol]

242. Arbutin diffusion extracellular to periplasm
   Arbutin [extracellular space] <-> Arbutin [periplasm]

243. arbutin transport via PEP:Pyr PTS, periplasmatic
   Arbutin [periplasm] + Phosphoenolpyruvate [cytosol] -> Arbutin 6-phosphate [cytosol] + Pyruvate [cytosol]

244. L-arginine diffusion extracellular to periplasm
   L-arginine [extracellular space] <-> L-arginine [periplasm]

245. Y+Lat2 Utilized Transport, periplasmatic
   L-arginine [periplasm] + Ornithine [cytosol] <-> L-arginine [cytosol] + Ornithine [periplasm]

246. ornithine transport via ABC system, periplasmatic, EC 3.6.3.21
   ATP [cytosol] + H2O [cytosol] + Ornithine [periplasm] -> ADP [cytosol] + H+ [cytosol] + Ornithine [cytosol] + phosphate [cytosol]

247. putrescine/ornithine antiporter, periplasmatic
   Ornithine [cytosol] + Putrescine [periplasm] <-> Ornithine [periplasm] + Putrescine [cytosol]

248. Ornithine diffusion extracellular to periplasm
   Ornithine [extracellular space] <-> Ornithine [periplasm]

249. putrescine excretion (cytosol to extracellular), periplasmatic
   Putrescine [cytosol] -> Putrescine [periplasm]

250. Putrescine-ABC transport, periplasmatic, EC 3.6.3.31
   ATP [cytosol] + H2O [cytosol] + Putrescine [periplasm] -> ADP [cytosol] + H+ [cytosol] + phosphate [cytosol] + Putrescine [cytosol]

251. putrescine transport in via proton symport, periplasmatic
   H+ [periplasm] + Putrescine [periplasm] -> H+ [cytosol] + Putrescine [cytosol]

252. Putrescine diffusion extracellular to periplasm
   Putrescine [extracellular space] <-> Putrescine [periplasm]

253. L-asparagine diffusion extracellular to periplasm
   L-asparagine [extracellular space] <-> L-asparagine [periplasm]

254. L-asparagine reversible transport via proton symport, periplasmatic
   L-asparagine [periplasm] + H+ [periplasm] <-> L-asparagine [cytosol] + H+ [cytosol]

255. arsenite diffusion extracellular to periplasm
   arsenite [extracellular space] <-> arsenite [periplasm]

256. arsenite transport via diffusion, periplasmatic
   arsenite [periplasm] <-> arsenite [cytosol]

257. arsenate diffusion extracellular to periplasm
   arsenate [extracellular space] <-> arsenate [periplasm]

258. Arsenate transport via permease, periplasmatic
   arsenate [periplasm] <-> arsenate [cytosol]

259. L-aspartate diffusion extracellular to periplasm
   L-aspartate [extracellular space] <-> L-aspartate [periplasm]

260. L-aspartate transport via ABC system, periplasmatic, EC 3.6.3.21
   L-aspartate [periplasm] + ATP [cytosol] + H2O [cytosol] -> ADP [cytosol] + L-aspartate [cytosol] + H+ [cytosol] + phosphate [cytosol]

261. Aspartate transport via proton symport (2 H) irreversible, periplasmatic
   L-aspartate [periplasm] + 2 H+ [periplasm] -> L-aspartate [cytosol] + 2 H+ [cytosol]

262. L-asparate transport via proton symport (3 H), periplasmatic
   L-aspartate [periplasm] + 3 H+ [periplasm] -> L-aspartate [cytosol] + 3 H+ [cytosol]

263. beta-glucuronidase reaction product export atorvastatin-acid, periplasmatic
   atorvastatin-acid [cytosol] -> atorvastatin-acid [periplasm]

264. atorvastatin-acid diffusion extracellular to periplasm
   atorvastatin-acid [extracellular space] <-> atorvastatin-acid [periplasm]

265. atorvastatin-acyl-glucuronide / G2 diffusion extracellular to periplasm
   atorvastatin-acyl-glucuronide / G2 [extracellular space] <-> atorvastatin-acyl-glucuronide / G2 [periplasm]

266. Glucuronate transport in via proton symport atorvastatin-acyl-glucuronide / G2, periplasmatic
   atorvastatin-acyl-glucuronide / G2 [periplasm] + H+ [periplasm] -> atorvastatin-acyl-glucuronide / G2 [cytosol] + H+ [cytosol]

267. atorvastatin-ether-glucuronide -G1 diffusion extracellular to periplasm
   atorvastatin-ether-glucuronide -G1 [extracellular space] <-> atorvastatin-ether-glucuronide -G1 [periplasm]

268. Glucuronate transport in via proton symport atorvastatin-ether-glucuronide -G1, periplasmatic
   atorvastatin-ether-glucuronide -G1 [periplasm] + H+ [periplasm] -> atorvastatin-ether-glucuronide -G1 [cytosol] + H+ [cytosol]

269. atorvastatin-lactone-ether-glucuronide / G3 diffusion extracellular to periplasm
   atorvastatin-lactone-ether-glucuronide / G3 [extracellular space] <-> atorvastatin-lactone-ether-glucuronide / G3 [periplasm]

270. Glucuronate transport in via proton symport atorvastatin-lactone-ether-glucuronide / G3, periplasmatic
   atorvastatin-lactone-ether-glucuronide / G3 [periplasm] + H+ [periplasm] -> atorvastatin-lactone-ether-glucuronide / G3 [cytosol] + H+ [cytosol]

271. beta-glucuronidase reaction product export atorvastatin-lactone, periplasmatic
   atorvastatin-lactone [cytosol] -> atorvastatin-lactone [periplasm]

272. atorvastatin-lactone diffusion extracellular to periplasm
   atorvastatin-lactone [extracellular space] <-> atorvastatin-lactone [periplasm]

273. Bis-(P-Hydroxy-Phenyl)-Pyridyl-2-Methane Glucuronide diffusion extracellular to periplasm
   Bis-(P-Hydroxy-Phenyl)-Pyridyl-2-Methane Glucuronide [extracellular space] <-> Bis-(P-Hydroxy-Phenyl)-Pyridyl-2-Methane Glucuronide [periplasm]

274. Glucuronate transport in via proton symport Bis-(P-Hydroxy-Phenyl)-Pyridyl-2-Methane Glucuronide, periplasmatic
   Bis-(P-Hydroxy-Phenyl)-Pyridyl-2-Methane Glucuronide [periplasm] + H+ [periplasm] -> Bis-(P-Hydroxy-Phenyl)-Pyridyl-2-Methane Glucuronide [cytosol] + H+ [cytosol]

275. beta-glucuronidase reaction product export (Bis-(P-Hydroxyphenyl)-Pyridyl-2-Methane, periplasmatic
   (Bis-(P-Hydroxyphenyl)-Pyridyl-2-Methane [cytosol] -> (Bis-(P-Hydroxyphenyl)-Pyridyl-2-Methane [periplasm]

276. (Bis-(P-Hydroxyphenyl)-Pyridyl-2-Methane diffusion extracellular to periplasm
   (Bis-(P-Hydroxyphenyl)-Pyridyl-2-Methane [extracellular space] <-> (Bis-(P-Hydroxyphenyl)-Pyridyl-2-Methane [periplasm]

277. beta-glucuronidase reaction product export BILR 355, periplasmatic
   BILR 355 [cytosol] -> BILR 355 [periplasm]

278. BILR 355 diffusion extracellular to periplasm
   BILR 355 [extracellular space] <-> BILR 355 [periplasm]

279. BILR M10 diffusion extracellular to periplasm
   BILR M10 [extracellular space] <-> BILR M10 [periplasm]

280. Glucuronate transport in via proton symport BILR M10, periplasmatic
   BILR M10 [periplasm] + H+ [periplasm] -> BILR M10 [cytosol] + H+ [cytosol]

281. BILR M12 diffusion extracellular to periplasm
   BILR M12 [extracellular space] <-> BILR M12 [periplasm]

282. Glucuronate transport in via proton symport BILR M12, periplasmatic
   BILR M12 [periplasm] + H+ [periplasm] -> BILR M12 [cytosol] + H+ [cytosol]

283. beta-glucuronidase reaction product export BILR M14, periplasmatic
   BILR M14 [cytosol] -> BILR M14 [periplasm]

284. BILR M14 diffusion extracellular to periplasm
   BILR M14 [extracellular space] <-> BILR M14 [periplasm]

285. BILR M15 diffusion extracellular to periplasm
   BILR M15 [extracellular space] <-> BILR M15 [periplasm]

286. Glucuronate transport in via proton symport BILR M15, periplasmatic
   BILR M15 [periplasm] + H+ [periplasm] -> BILR M15 [cytosol] + H+ [cytosol]

287. BILR M16 diffusion extracellular to periplasm
   BILR M16 [extracellular space] <-> BILR M16 [periplasm]

288. Glucuronate transport in via proton symport BILR M16, periplasmatic
   BILR M16 [periplasm] + H+ [periplasm] -> BILR M16 [cytosol] + H+ [cytosol]

289. beta-glucuronidase reaction product export BILR M7, periplasmatic
   BILR M7 [cytosol] -> BILR M7 [periplasm]

290. BILR M7 diffusion extracellular to periplasm
   BILR M7 [extracellular space] <-> BILR M7 [periplasm]

291. Bosentan Glucuronide diffusion extracellular to periplasm
   Bosentan Glucuronide [extracellular space] <-> Bosentan Glucuronide [periplasm]

292. Glucuronate transport in via proton symport Bosentan Glucuronide, periplasmatic
   Bosentan Glucuronide [periplasm] + H+ [periplasm] -> Bosentan Glucuronide [cytosol] + H+ [cytosol]

293. beta-glucuronidase reaction product export Bosentan, periplasmatic
   Bosentan [cytosol] -> Bosentan [periplasm]

294. Bosentan diffusion extracellular to periplasm
   Bosentan [extracellular space] <-> Bosentan [periplasm]

295. Biotin diffusion extracellular to periplasm
   Biotin [extracellular space] <-> Biotin [periplasm]

296. Biotin uptake via permease (reversible), periplasmatic
   Biotin [periplasm] <-> Biotin [cytosol]

297. butanesulfonate diffusion extracellular to periplasm
   butanesulfonate [extracellular space] <-> butanesulfonate [periplasm]

298. butanesulfonate transport via ABC system, periplasmatic
   ATP [cytosol] + butanesulfonate [periplasm] + H2O [cytosol] -> ADP [cytosol] + butanesulfonate [cytosol] + H+ [cytosol] + phosphate [cytosol]

299. Benzamide transport via proton symport, periplasm
   Benzamide [periplasm] + H+ [periplasm] <-> Benzamide [cytosol] + H+ [cytosol]

300. Benzoic Acid Glucuronide diffusion extracellular to periplasm
   Benzoic Acid Glucuronide [extracellular space] <-> Benzoic Acid Glucuronide [periplasm]

301. Glucuronate transport in via proton symport Benzoic Acid Glucuronide, periplasmatic
   Benzoic Acid Glucuronide [periplasm] + H+ [periplasm] -> Benzoic Acid Glucuronide [cytosol] + H+ [cytosol]

302. beta-glucuronidase reaction product export Benzoate, periplasmatic
   benzoate [cytosol] -> benzoate [periplasm]

303. benzoate diffusion extracellular to periplasm
   benzoate [extracellular space] <-> benzoate [periplasm]

304. chenodeoxycholate diffusion extracellular to periplasm
   chenodeoxycholate [extracellular space] <-> chenodeoxycholate [periplasm]

305. Bile acid transport, chenodeoxycholate, periplasmatic
   chenodeoxycholate [periplasm] + H+ [periplasm] <-> chenodeoxycholate [cytosol] + H+ [cytosol]

306. calcium(2+) diffusion extracellular to periplasm, EC 3.6.3.8
   calcium(2+) [extracellular space] <-> calcium(2+) [periplasm]

307. Calcium transport via proton antiport, irreversible, periplasmatic
   calcium(2+) [periplasm] + H+ [cytosol] -> calcium(2+) [cytosol] + H+ [periplasm]

308. S-carboxy ibuprofen glucuronide diffusion extracellular to periplasm
   S-carboxy ibuprofen glucuronide [extracellular space] <-> S-carboxy ibuprofen glucuronide [periplasm]

309. Glucuronate transport in via proton symport (in),S-carboxy ibuprofen glucuronide, periplasmatic
   S-carboxy ibuprofen glucuronide [periplasm] + H+ [periplasm] -> S-carboxy ibuprofen glucuronide [cytosol] + H+ [cytosol]

310. beta-glucuronidase reaction product export,S-carboxy ibuprofen, periplasmatic
   S-carboxy ibuprofen [cytosol] -> S-carboxy ibuprofen [periplasm]

311. S-carboxy ibuprofen diffusion extracellular to periplasm
   S-carboxy ibuprofen [extracellular space] <-> S-carboxy ibuprofen [periplasm]

312. Cob(I)alamin diffusion extracellular to periplasm
   Cob(I)alamin [extracellular space] <-> Cob(I)alamin [periplasm]

313. Cob(1)alamin transport via ABC system, periplasmatic, EC 3.6.3.33
   ATP [cytosol] + Cob(I)alamin [periplasm] + H2O [cytosol] -> ADP [cytosol] + Cob(I)alamin [cytosol] + H+ [cytosol] + phosphate [cytosol]

314. Cobalamin secretion, periplasmatic
   Cob(I)alamin [cytosol] -> Cob(I)alamin [periplasm]

315. Cob(II)alamin diffusion extracellular to periplasm
   Cob(II)alamin [extracellular space] <-> Cob(II)alamin [periplasm]

316. Cob(II)alamin transport via ABC system, periplasmatic
   ATP [cytosol] + Cob(II)alamin [periplasm] + H2O [cytosol] -> ADP [cytosol] + Cob(II)alamin [cytosol] + H+ [cytosol] + phosphate [cytosol]

317. Carbamazepine Glucuronide diffusion extracellular to periplasm
   Carbamazepine Glucuronide [extracellular space] <-> Carbamazepine Glucuronide [periplasm]

318. Glucuronate transport in via proton symport Carbamazepine Glucuronide, periplasmatic
   Carbamazepine Glucuronide [periplasm] + H+ [periplasm] -> Carbamazepine Glucuronide [cytosol] + H+ [cytosol]

319. beta-glucuronidase reaction product export Carbamazepine, periplasmatic
   Carbamazepine [cytosol] -> Carbamazepine [periplasm]

320. Carbamazepine diffusion extracellular to periplasm
   Carbamazepine [extracellular space] <-> Carbamazepine [periplasm]

321. cadmium transport out via ABC system, periplasmatic
   ATP [cytosol] + Cadmium [cytosol] + H2O [cytosol] -> ADP [cytosol] + Cadmium [periplasm] + H+ [cytosol] + phosphate [cytosol]

322. Cadmium diffusion extracellular to periplasm
   Cadmium [extracellular space] <-> Cadmium [periplasm]

323. CD6168 Glucuronide diffusion extracellular to periplasm
   CD6168 Glucuronide [extracellular space] <-> CD6168 Glucuronide [periplasm]

324. Glucuronate transport in via proton symport CD6168 Glucuronide, periplasmatic
   CD6168 Glucuronide [periplasm] + H+ [periplasm] -> CD6168 Glucuronide [cytosol] + H+ [cytosol]

325. beta-glucuronidase reaction product export CD6168, periplasmatic
   CD6168 [cytosol] -> CD6168 [periplasm]

326. CD6168 diffusion extracellular to periplasm
   CD6168 [extracellular space] <-> CD6168 [periplasm]

327. cellobiose diffusion extracellular to periplasm
   cellobiose [extracellular space] <-> cellobiose [periplasm]

328. cellobiose transport via PEPPyr PTS, periplasmatic
   cellobiose [periplasm] + Phosphoenolpyruvate [cytosol] -> 6-Phospho-beta-D-glucosyl-(1,4)-D-glucose [cytosol] + Pyruvate [cytosol]

329. L-cysteinylglycine diffusion extracellular to periplasm
   L-cysteinylglycine [extracellular space] <-> L-cysteinylglycine [periplasm]

330. L-cysteinylglycine transport via ABC system, periplasmatic
   ATP [cytosol] + L-cysteinylglycine [periplasm] + H2O [cytosol] -> ADP [cytosol] + L-cysteinylglycine [cytosol] + H+ [cytosol] + phosphate [cytosol]

331. Chloramphenicol 3-Glucuronide diffusion extracellular to periplasm
   Chloramphenicol 3-Glucuronide [extracellular space] <-> Chloramphenicol 3-Glucuronide [periplasm]

332. Glucuronate transport in via proton symport Chloramphenicol 3-Glucuronide, periplasmatic
   Chloramphenicol 3-Glucuronide [periplasm] + H+ [periplasm] -> Chloramphenicol 3-Glucuronide [cytosol] + H+ [cytosol]

333. beta-glucuronidase reaction product export Chloramphenicol, periplasmatic
   Chloramphenicol [cytosol] -> Chloramphenicol [periplasm]

334. Chloramphenicol diffusion extracellular to periplasm
   Chloramphenicol [extracellular space] <-> Chloramphenicol [periplasm]

335. Cholate diffusion extracellular to periplasm
   Cholate [extracellular space] <-> Cholate [periplasm]

336. Bile acid transport, cholate, periplasmatic
   Cholate [periplasm] + H+ [periplasm] <-> Cholate [cytosol] + H+ [cytosol]

337. Choline diffusion extracellular to periplasm
   Choline [extracellular space] <-> Choline [periplasm]

338. choline transport via proton symport, reversible, periplasmatic
   Choline [periplasm] + H+ [periplasm] <-> Choline [cytosol] + H+ [cytosol]

339. Citrate diffusion extracellular to periplasm
   Citrate [extracellular space] <-> Citrate [periplasm]

340. Citrate transport via succinate antiport, periplasmatic
   Citrate [periplasm] + Succinate [cytosol] <-> Citrate [cytosol] + Succinate [periplasm]

341. succinate transport via proton symport (2 H), periplasmatic
   2 H+ [periplasm] + Succinate [periplasm] -> 2 H+ [cytosol] + Succinate [cytosol]

342. Succinate transport via diffusion, periplasmatic
   Succinate [cytosol] <-> Succinate [periplasm]

343. Succintate transport via proton symport (3 H), periplasmatic
   3 H+ [periplasm] + Succinate [periplasm] -> 3 H+ [cytosol] + Succinate [cytosol]

344. Succinate diffusion extracellular to periplasm
   Succinate [extracellular space] <-> Succinate [periplasm]

345. iron (III) dicitrate transport via ABC system, periplasmatic
   ATP [cytosol] + 2 Citrate [periplasm] + Fe3+ [periplasm] + H2O [cytosol] -> ADP [cytosol] + 2 Citrate [cytosol] + Fe3+ [cytosol] + H+ [cytosol] + phosphate [cytosol]

346. Carboxycelecoxib Glucuronide diffusion extracellular to periplasm
   Carboxycelecoxib Glucuronide [extracellular space] <-> Carboxycelecoxib Glucuronide [periplasm]

347. Glucuronate transport in via proton symport Carboxycelecoxib Glucuronide, periplasmatic
   Carboxycelecoxib Glucuronide [periplasm] + H+ [periplasm] -> Carboxycelecoxib Glucuronide [cytosol] + H+ [cytosol]

348. beta-glucuronidase reaction product export Carboxycelecoxib, periplasmatic
   Carboxycelecoxib [cytosol] -> Carboxycelecoxib [periplasm]

349. Carboxycelecoxib diffusion extracellular to periplasm
   Carboxycelecoxib [extracellular space] <-> Carboxycelecoxib [periplasm]

350. Celecoxib Glucuronide diffusion extracellular to periplasm
   Celecoxib Glucuronide [extracellular space] <-> Celecoxib Glucuronide [periplasm]

351. Glucuronate transport in via proton symport Celecoxib Glucuronide, periplasmatic
   Celecoxib Glucuronide [periplasm] + H+ [periplasm] -> Celecoxib Glucuronide [cytosol] + H+ [cytosol]

352. beta-glucuronidase reaction product export Celecoxib, periplasmatic
   Celecoxib [cytosol] -> Celecoxib [periplasm]

353. Celecoxib diffusion extracellular to periplasm
   Celecoxib [extracellular space] <-> Celecoxib [periplasm]

354. beta-glucuronidase reaction product export Clopidogrel Carboxylic Acid, periplasmatic
   Clopidogrel Carboxylic Acid [cytosol] -> Clopidogrel Carboxylic Acid [periplasm]

355. Clopidogrel Carboxylic Acid diffusion extracellular to periplasm
   Clopidogrel Carboxylic Acid [extracellular space] <-> Clopidogrel Carboxylic Acid [periplasm]

356. Clopidogrel Acyl-Beta-D-Glucuronide diffusion extracellular to periplasm
   Clopidogrel Acyl-Beta-D-Glucuronide [extracellular space] <-> Clopidogrel Acyl-Beta-D-Glucuronide [periplasm]

357. Glucuronate transport in via proton symport Clopidogrel Acyl-Beta-D-Glucuronide, periplasmatic
   Clopidogrel Acyl-Beta-D-Glucuronide [periplasm] + H+ [periplasm] -> Clopidogrel Acyl-Beta-D-Glucuronide [cytosol] + H+ [cytosol]

358. Chloride diffusion extracellular to periplasm
   Chloride [extracellular space] <-> Chloride [periplasm]

359. Major Facilitator(MFS) TCDB:2.A.1.14.6, periplasmatic
   Chloride [periplasm] <-> Chloride [cytosol]

360. carbon dioxide diffusion extracellular to periplasm
   CO2 [extracellular space] <-> CO2 [periplasm]

361. CO2 Transporter via Diffusion, periplasmatic
   CO2 [periplasm] <-> CO2 [cytosol]

362. Co2+ diffusion extracellular to periplasm
   Co2+ [extracellular space] <-> Co2+ [periplasm]

363. cobalt transport in/out via permease (no H+), periplasmatic
   Co2+ [cytosol] <-> Co2+ [periplasm]

364. L-Carnitine diffusion extracellular to periplasm
   L-Carnitine [extracellular space] <-> L-Carnitine [periplasm]

365. Carnitine/butyrobetaine antiporter, periplasmatic
   L-Carnitine [periplasm] + gamma-butyrobetaine [cytosol] <-> L-Carnitine [cytosol] + gamma-butyrobetaine [periplasm]

366. gamma-butyrobetaine diffusion extracellular to periplasm
   gamma-butyrobetaine [extracellular space] <-> gamma-butyrobetaine [periplasm]

367. beta-glucuronidase reaction product export cerivastatin-M1, periplasmatic
   cerivastatin-M1 [cytosol] -> cerivastatin-M1 [periplasm]

368. cerivastatin-M1 diffusion extracellular to periplasm
   cerivastatin-M1 [extracellular space] <-> cerivastatin-M1 [periplasm]

369. beta-glucuronidase reaction product export cerivastatin-M23, periplasmatic
   cerivastatin-M23 [cytosol] -> cerivastatin-M23 [periplasm]

370. cerivastatin-M23 diffusion extracellular to periplasm
   cerivastatin-M23 [extracellular space] <-> cerivastatin-M23 [periplasm]

371. cytosine diffusion extracellular to periplasm
   cytosine [extracellular space] <-> cytosine [periplasm]

372. cytosine transport in via proton symport, periplasmatic
   cytosine [periplasm] + H+ [periplasm] -> cytosine [cytosol] + H+ [cytosol]

373. crotonobetaine diffusion extracellular to periplasm
   crotonobetaine [extracellular space] <-> crotonobetaine [periplasm]

374. Crotonobetaine transport, periplasmatic
   crotonobetaine [cytosol] -> crotonobetaine [periplasm]

375. Cu2+ diffusion extracellular to periplasm
   Cu2+ [extracellular space] <-> Cu2+ [periplasm]

376. Copper transport via ABC system, periplasmatic
   ATP [cytosol] + Cu2+ [periplasm] + H2O [cytosol] -> ADP [cytosol] + Cu2+ [cytosol] + H+ [cytosol] + phosphate [cytosol]

377. Copper export via ATPase, periplasmatic
   ATP [cytosol] + Cu2+ [cytosol] + H2O [cytosol] -> ADP [cytosol] + Cu2+ [periplasm] + H+ [cytosol] + phosphate [cytosol]

378. cerivastatin-M1-glucuronide diffusion extracellular to periplasm
   cerivastatin-M1-glucuronide [extracellular space] <-> cerivastatin-M1-glucuronide [periplasm]

379. Glucuronate transport in via proton symport cerivastatin-M1-glucuronide, periplasmatic
   cerivastatin-M1-glucuronide [periplasm] + H+ [periplasm] -> cerivastatin-M1-glucuronide [cytosol] + H+ [cytosol]

380. cerivastatin-M23-glucuronide diffusion extracellular to periplasm
   cerivastatin-M23-glucuronide [extracellular space] <-> cerivastatin-M23-glucuronide [periplasm]

381. Glucuronate transport in via proton symport cerivastatin-M23-glucuronide, periplasmatic
   cerivastatin-M23-glucuronide [periplasm] + H+ [periplasm] -> cerivastatin-M23-glucuronide [cytosol] + H+ [cytosol]

382. Cyanate diffusion extracellular to periplasm
   Cyanate [extracellular space] <-> Cyanate [periplasm]

383. Cyanate transport via proton symport, periplasmatic
   Cyanate [periplasm] + H+ [periplasm] -> Cyanate [cytosol] + H+ [cytosol]

384. Cytidine diffusion extracellular to periplasm
   Cytidine [extracellular space] <-> Cytidine [periplasm]

385. cytidine transport in via proton symport, periplasmatic
   Cytidine [periplasm] + H+ [periplasm] -> Cytidine [cytosol] + H+ [cytosol]

386. Cytidine Transport in via Sodium Symport, periplasmatic
   Cytidine [periplasm] + Sodium [periplasm] -> Cytidine [cytosol] + Sodium [cytosol]

387. Clonazepam diffusion extracellular to periplasm
   Clonazepam [extracellular space] <-> Clonazepam [periplasm]

388. Deaminated Amiodarone Glucuronide (M14) diffusion extracellular to periplasm
   Deaminated Amiodarone Glucuronide (M14) [extracellular space] <-> Deaminated Amiodarone Glucuronide (M14) [periplasm]

389. Glucuronate transport in via proton symport Deaminated Amiodarone Glucuronide (M14), periplasmatic
   Deaminated Amiodarone Glucuronide (M14) [periplasm] + H+ [periplasm] -> Deaminated Amiodarone Glucuronide (M14) [cytosol] + H+ [cytosol]

390. beta-glucuronidase reaction product export Deaminated Amiodarone (M5), periplasmatic
   Deaminated Amiodarone (M5) [cytosol] -> Deaminated Amiodarone (M5) [periplasm]

391. Deaminated Amiodarone (M5) diffusion extracellular to periplasm
   Deaminated Amiodarone (M5) [extracellular space] <-> Deaminated Amiodarone (M5) [periplasm]

392. 2-deoxyadenosine diffusion extracellular to periplasm
   2-deoxyadenosine [extracellular space] <-> 2-deoxyadenosine [periplasm]

393. deoxyadenosine transport in via proton symport reversible, periplasmatic
   2-deoxyadenosine [periplasm] + H+ [periplasm] <-> 2-deoxyadenosine [cytosol] + H+ [cytosol]

394. Diclofenac Acyl Glucuronide diffusion extracellular to periplasm
   Diclofenac Acyl Glucuronide [extracellular space] <-> Diclofenac Acyl Glucuronide [periplasm]

395. Glucuronate transport in via proton symport Diclofenac Acyl Glucuronide, periplasmatic
   Diclofenac Acyl Glucuronide [periplasm] + H+ [periplasm] -> Diclofenac Acyl Glucuronide [cytosol] + H+ [cytosol]

396. beta-glucuronidase reaction product export Diclofenac, periplasmatic
   Diclofenac [cytosol] -> Diclofenac [periplasm]

397. Diclofenac diffusion extracellular to periplasm
   Diclofenac [extracellular space] <-> Diclofenac [periplasm]

398. deoxycholic acid diffusion extracellular to periplasm
   deoxycholic acid [extracellular space] <-> deoxycholic acid [periplasm]

399. Deoxycytidine diffusion extracellular to periplasm
   Deoxycytidine [extracellular space] <-> Deoxycytidine [periplasm]

400. deoxycytidine transport in via proton symport reversible, periplasmatic
   Deoxycytidine [periplasm] + H+ [periplasm] <-> Deoxycytidine [cytosol] + H+ [cytosol]

401. Di-N-Desethylamiodarone Glucuronide Conjugate (DDEA_Glc)  diffusion extracellular to periplasm
   Di-N-Desethylamiodarone Glucuronide Conjugate (DDEA_Glc) [extracellular space] <-> Di-N-Desethylamiodarone Glucuronide Conjugate (DDEA_Glc) [periplasm]

402. Glucuronate transport in via proton symport Di-N-Desethylamiodarone Glucuronide Conjugate (DDEA_Glc), periplasmatic
   Di-N-Desethylamiodarone Glucuronide Conjugate (DDEA_Glc) [periplasm] + H+ [periplasm] -> Di-N-Desethylamiodarone Glucuronide Conjugate (DDEA_Glc) [cytosol] + H+ [cytosol]

403. beta-glucuronidase reaction product export Di-N-Desethylamiodarone (DDEA), periplasmatic
   Di-N-Desethylamiodarone (DDEA) [cytosol] -> Di-N-Desethylamiodarone (DDEA) [periplasm]

404. Di-N-Desethylamiodarone (DDEA)  diffusion extracellular to periplasm
   Di-N-Desethylamiodarone (DDEA) [extracellular space] <-> Di-N-Desethylamiodarone (DDEA) [periplasm]

405. Desmethylastemozole Glucuronide diffusion extracellular to periplasm
   Desmethylastemozole Glucuronide [extracellular space] <-> Desmethylastemozole Glucuronide [periplasm]

406. Glucuronate transport in via proton symport Desmethylastemozole Glucuronide, periplasmatic
   Desmethylastemozole Glucuronide [periplasm] + H+ [periplasm] -> Desmethylastemozole Glucuronide [cytosol] + H+ [cytosol]

407. beta-glucuronidase reaction product export Desmethylastemizole, periplasmatic
   Desmethylastemizole [cytosol] -> Desmethylastemizole [periplasm]

408. Desmethylastemizole diffusion extracellular to periplasm
   Desmethylastemizole [extracellular space] <-> Desmethylastemizole [periplasm]

409. Gemcitabine diffusion extracellular to periplasm
   Gemcitabine [extracellular space] <-> Gemcitabine [periplasm]

410. Cytidine Deaminase (Gemcitabine), periplasmatic
   Gemcitabine + H2O + H+ -> 2,2-Difluorodeoxyuridine + Ammonium  (periplasm)

411. 2,2-Difluorodeoxyuridine diffusion extracellular to periplasm
   2,2-Difluorodeoxyuridine [extracellular space] <-> 2,2-Difluorodeoxyuridine [periplasm]

412. glycochenodeoxycholate diffusion extracellular to periplasm
   glycochenodeoxycholate [extracellular space] <-> glycochenodeoxycholate [periplasm]

413. Deoxyguanosine diffusion extracellular to periplasm
   Deoxyguanosine [extracellular space] <-> Deoxyguanosine [periplasm]

414. deoxyguanosine transport in via proton symport, periplasmatic
   Deoxyguanosine [periplasm] + H+ [periplasm] -> Deoxyguanosine [cytosol] + H+ [cytosol]

415. 5,6-Dihydro-5-fluorouracil diffusion extracellular to periplasm
   5,6-Dihydro-5-fluorouracil [extracellular space] <-> 5,6-Dihydro-5-fluorouracil [periplasm]

416. 5,6-Dihydro 5-Fluoro Uracil Transport via Faciliated Diffusion, periplasmatic
   5,6-Dihydro-5-fluorouracil [periplasm] <-> 5,6-Dihydro-5-fluorouracil [cytosol]

417. 2,3-dihydroxicinnamic acid diffusion extracellular to periplasm
   2,3-dihydroxicinnamic acid [extracellular space] <-> 2,3-dihydroxicinnamic acid [periplasm]

418. 2,3-dihydroxicinnamic acid transport in via proton symport reversible, periplasmatic
   2,3-dihydroxicinnamic acid [periplasm] + H+ [periplasm] <-> 2,3-dihydroxicinnamic acid [cytosol] + H+ [cytosol]

419. 3-(2,3-Dihydroxyphenyl)propanoate diffusion extracellular to periplasm
   3-(2,3-Dihydroxyphenyl)propanoate [extracellular space] <-> 3-(2,3-Dihydroxyphenyl)propanoate [periplasm]

420. 3-(2,3-Dihydroxyphenyl)propanoate transport in via proton symport reversible, periplasmatic
   3-(2,3-Dihydroxyphenyl)propanoate [periplasm] + H+ [periplasm] <-> 3-(2,3-Dihydroxyphenyl)propanoate [cytosol] + H+ [cytosol]

421. Digoxin 16-Glucuronide diffusion extracellular to periplasm
   Digoxin 16-Glucuronide [extracellular space] <-> Digoxin 16-Glucuronide [periplasm]

422. Glucuronate transport in via proton symport Digoxin 16-Glucuronide, periplasmatic
   Digoxin 16-Glucuronide [periplasm] + H+ [periplasm] -> Digoxin 16-Glucuronide [cytosol] + H+ [cytosol]

423. beta-glucuronidase reaction product export Digoxin, periplasmatic
   Digoxin [cytosol] -> Digoxin [periplasm]

424. Digoxin diffusion extracellular to periplasm
   Digoxin [extracellular space] <-> Digoxin [periplasm]

425. Deoxyinosine diffusion extracellular to periplasm
   Deoxyinosine [extracellular space] <-> Deoxyinosine [periplasm]

426. deoxyinosine transport in via proton symport, periplasmatic
   Deoxyinosine [periplasm] + H+ [periplasm] -> Deoxyinosine [cytosol] + H+ [cytosol]

427. Deleobuvir Glucuronide diffusion extracellular to periplasm
   Deleobuvir Glucuronide [extracellular space] <-> Deleobuvir Glucuronide [periplasm]

428. Glucuronate transport in via proton symport Deleobuvir Glucuronide, periplasmatic
   Deleobuvir Glucuronide [periplasm] + H+ [periplasm] -> Deleobuvir Glucuronide [cytosol] + H+ [cytosol]

429. beta-glucuronidase reaction product export Deleobuvir, periplasmatic
   Deleobuvir [cytosol] -> Deleobuvir [periplasm]

430. Deleobuvir diffusion extracellular to periplasm
   Deleobuvir [extracellular space] <-> Deleobuvir [periplasm]

431. Dimethylamine diffusion extracellular to periplasm
   Dimethylamine [extracellular space] <-> Dimethylamine [periplasm]

432. Dimethylamine transport via proton symport, reversible, periplasmatic
   Dimethylamine [periplasm] + H+ [periplasm] <-> Dimethylamine [cytosol] + H+ [cytosol]

433. Dimethyl sulfoxide diffusion extracellular to periplasm
   Dimethyl sulfoxide [extracellular space] <-> Dimethyl sulfoxide [periplasm]

434. Dimethyl sulfide diffusion extracellular to periplasm
   Dimethyl sulfide [extracellular space] <-> Dimethyl sulfide [periplasm]

435. beta-glucuronidase reaction product export 5-O-Desmethyl Donepezil, periplasmatic
   5-O-Desmethyl Donepezil [cytosol] -> 5-O-Desmethyl Donepezil [periplasm]

436. 5-O-Desmethyl Donepezil diffusion extracellular to periplasm
   5-O-Desmethyl Donepezil [extracellular space] <-> 5-O-Desmethyl Donepezil [periplasm]

437. beta-glucuronidase reaction product export 6-O-Desmethyldonepezil, periplasmatic
   6-O-Desmethyldonepezil [cytosol] -> 6-O-Desmethyldonepezil [periplasm]

438. 6-O-Desmethyldonepezil diffusion extracellular to periplasm
   6-O-Desmethyldonepezil [extracellular space] <-> 6-O-Desmethyldonepezil [periplasm]

439. Donepezil Metabolite M11 diffusion extracellular to periplasm
   Donepezil Metabolite M11 [extracellular space] <-> Donepezil Metabolite M11 [periplasm]

440. Glucuronate transport in via proton symport Donepezil Metabolite M11, periplasmatic
   Donepezil Metabolite M11 [periplasm] + H+ [periplasm] -> Donepezil Metabolite M11 [cytosol] + H+ [cytosol]

441. Donepezil Metabolite M12 diffusion extracellular to periplasm
   Donepezil Metabolite M12 [extracellular space] <-> Donepezil Metabolite M12 [periplasm]

442. Glucuronate transport in via proton symport Donepezil Metabolite M12, periplasmatic
   Donepezil Metabolite M12 [periplasm] + H+ [periplasm] -> Donepezil Metabolite M12 [cytosol] + H+ [cytosol]

443. Donepezil Metabolite M13 diffusion extracellular to periplasm
   Donepezil Metabolite M13 [extracellular space] <-> Donepezil Metabolite M13 [periplasm]

444. Glucuronate transport in via proton symport Donepezil Metabolite M13, periplasmatic
   Donepezil Metabolite M13 [periplasm] + H+ [periplasm] -> Donepezil Metabolite M13 [cytosol] + H+ [cytosol]

445. Donepezil Metabolite M14 diffusion extracellular to periplasm
   Donepezil Metabolite M14 [extracellular space] <-> Donepezil Metabolite M14 [periplasm]

446. Glucuronate transport in via proton symport Donepezil Metabolite M14, periplasmatic
   Donepezil Metabolite M14 [periplasm] + H+ [periplasm] -> Donepezil Metabolite M14 [cytosol] + H+ [cytosol]

447. beta-glucuronidase reaction product export Donepezil Metabolite M9, periplasmatic
   Donepezil Metabolite M9 [cytosol] -> Donepezil Metabolite M9 [periplasm]

448. Donepezil Metabolite M9 diffusion extracellular to periplasm
   Donepezil Metabolite M9 [extracellular space] <-> Donepezil Metabolite M9 [periplasm]

449. Etravarine Dihydroxylated Glucuronide diffusion extracellular to periplasm
   Etravarine Dihydroxylated Glucuronide [extracellular space] <-> Etravarine Dihydroxylated Glucuronide [periplasm]

450. Glucuronate transport in via proton symport Etravarine Dihydroxylated Glucuronide, periplasmatic
   Etravarine Dihydroxylated Glucuronide [periplasm] + H+ [periplasm] -> Etravarine Dihydroxylated Glucuronide [cytosol] + H+ [cytosol]

451. beta-glucuronidase reaction product export Etravarine Dihydroxylated (M4  M5  M6), periplasmatic
   Etravarine Dihydroxylated (M4, M5, M6) [cytosol] -> Etravarine Dihydroxylated (M4, M5, M6) [periplasm]

452. Etravarine Dihydroxylated (M4, M5, M6) diffusion extracellular to periplasm
   Etravarine Dihydroxylated (M4, M5, M6) [extracellular space] <-> Etravarine Dihydroxylated (M4, M5, M6) [periplasm]

453. Dihydroxyvoriconazole Glucuronide diffusion extracellular to periplasm
   Dihydroxyvoriconazole Glucuronide [extracellular space] <-> Dihydroxyvoriconazole Glucuronide [periplasm]

454. Glucuronate transport in via proton symport Dihydroxyvoriconazole Glucuronide, periplasmatic
   Dihydroxyvoriconazole Glucuronide [periplasm] + H+ [periplasm] -> Dihydroxyvoriconazole Glucuronide [cytosol] + H+ [cytosol]